One subsystem of filtered-Reactions.tbl (DriesClose/Validation-PaRMMoSaHN), a genome-scale metabolic model of an organism or community that the file does not name: 3 reactions and 2 genes.

reaction | equation | compartment | EC | gene rule | PMID
dTTP:alpha-D-glucose-1-phosphate thymidylyltransferase | Glucose-1-phosphate + TTP <-> PPi + dTDPglucose | cytosol | 2.7.7.24 | MAHDIM_01585 | -
dTDPglucose 4,6-hydro-lyase | dTDPglucose -> H2O + dTDP-4-oxo-6-deoxy-D-glucose | cytosol | 4.2.1.46 | MAHDIM_01605 | -
dTDP-4-dehydro-6-deoxy-D-glucose 3,5-epimerase | dTDP-4-oxo-6-deoxy-D-glucose <-> dTDP-4-oxo-L-rhamnose | cytosol | 5.1.3.13 | - | -

Genes: MAHDIM_01585, MAHDIM_01605

Subsystem: dTDP-4-O-demethyl-beta-L-noviose biosynthesis